Heme synthesis in Streptococcus pneumoniae GA49447
Subsystem of AGORA2 Streptococcus pneumoniae GA49447, a genome-scale metabolic model of Streptococcus pneumoniae GA49447, version 2.01. It holds 7 reactions and 2 genes.

1. Ferrochelatase, Cytosol (FCLTc)
   Fe2+ + Protoporphyrin → 2 H+ + Protoheme  (cytosol)
   Genes: SPAR113_RS08520
   MetaNetX MNXR70157

2. glutamate-1-semialdehyde aminotransferase (G1SAT), EC 5.4.3.8
   L-Glutamate 1-semialdehyde ⇌ 5-Amino-4-oxopentanoate  (cytosol)
   MetaNetX MNXR2422

3. Porphobilinogen Synthase (PPBNGS), EC 4.2.1.24
   2 5-Amino-4-oxopentanoate → 2 H2O + H+ + Porphobilinogen  (cytosol)
   Rhea 24067; KEGG R00036; MetaNetX MNXR103095

4. Hydroxymethylbilane Synthase (HMBS), EC 2.5.1.61, 4.3.1.8
   H2O + 4 Porphobilinogen → Hydroxymethylbilane + 4 Ammonium  (cytosol)
   Rhea 13188; KEGG R00084; MetaNetX MNXR100658

5. Uroporphyrinogen-Iii Synthase (UPP3S), EC 4.2.1.75
   Hydroxymethylbilane → H2O + Uroporphyrinogen III  (cytosol)
   KEGG R03165; MetaNetX MNXR105139

6. Uroporphyrinogen Decarboxylase (Uroporphyrinogen Iii) (UPPDC1), EC 4.1.1.37
   4 H+ + Uroporphyrinogen III → 4 CO2 + Coproporphyrinogen III  (cytosol)
   KEGG R03197; MetaNetX MNXR105140

7. Coproporphyrinogen Oxidase (O2 Required) (CPPPGO), EC 1.3.3.3
   Coproporphyrinogen III + 2 H+ + O2 → 2 CO2 + 2 H2O + Protoporphyrinogen IX  (cytosol)
   Genes: SPAR113_RS10375
   Rhea 18260; KEGG R03220; MetaNetX MNXR96880